Citric Acid Cycle in an organism or community that the file does not name
Subsystem of Mergem of iABA974 (mergem v1.1.0) (AzizBenA/iABA974_SoF1_GEM), a genome-scale metabolic model of an organism or community that the file does not name. It holds 15 reactions and 18 genes.
The model file names no subsystems; reactions are grouped by the subsystem or pathway that their identifiers have in BiGG, VMH, KEGG or MetaCyc, so a group may be only a fragment of its pathway.

- CoA + S Succinyldihydrolipoamide → Dihydrolipoamide + Succinyl-CoA in the cytosol. Oxoglutarate dehydrogenase (dihydrolipoamide S-succinyltransferase) (EC 2.3.1.61), encoded by AAFOLC_06725.
- ATP + CoA + Succinate ⇌ ADP + Phosphate + Succinyl-CoA in the cytosol. Succinyl-CoA synthetase (ADP-forming) (EC 6.2.1.5), encoded by AAFOLC_06705 or AAFOLC_06710 or AAFOLC_20410 or AAFOLC_20415 or (AAFOLC_06710 and AAFOLC_20415) or (AAFOLC_20410 and AAFOLC_20415).
- FADH2 + Fumarate → FAD + Succinate in the cytosol. FRD (EC 1.3.5.1), encoded by AAFOLC_10150.
- 2-Demethylmenaquinol 8 + Fumarate → 2-Demethylmenaquinone 8 + Succinate in the cytosol. Fumarate reductase (EC 1.3.99.1), no gene assigned.
- Fumarate + H2O ⇌ L-Malate in the cytosol. Fumarase (EC 4.2.1.2), encoded by AAFOLC_13790.
- L-Malate + NAD+ ⇌ H+ + NADH + Oxaloacetate in the cytosol. Malate dehydrogenase (EC 1.1.1.299, 1.1.1.37), encoded by AAFOLC_06700 or AAFOLC_13815.
- Acetyl-CoA + H2O + Oxaloacetate → Citrate + CoA + H+ in the cytosol. Citrate synthase (EC 2.3.3.1, 2.3.3.16, 2.3.3.3), encoded by AAFOLC_15745.
- Citrate ⇌ Isocitrate in the cytosol. Aconitate hydratase (EC 4.2.1.3), encoded by AAFOLC_09635.
- Cis-Aconitate + H2O ⇌ Isocitrate in the cytosol. Aconitase (half-reaction B, Isocitrate hydro-lyase) (EC 4.2.1.3), encoded by AAFOLC_09635.
- Isocitrate + NADP+ ⇌ 2-Oxoglutarate + CO2 + NADPH in the cytosol. Isocitrate dehydrogenase (NADP) (EC 1.1.1.42), encoded by AAFOLC_16700.
- 2-Oxoglutarate + CoA + NAD+ → CO2 + NADH + Succinyl-CoA in the cytosol. 2-Oxogluterate dehydrogenase (EC 1.2.1.52, 1.2.4.2, 1.8.1.4, 2.3.1.61), encoded by AAFOLC_06725 or (AAFOLC_06715 and AAFOLC_06725) or (AAFOLC_02010 and AAFOLC_06715 and AAFOLC_06725).
- 2-Oxoglutarate + H+ → CO2 + Succinic semialdehyde in the cytosol. 2 oxoglutarate decarboxylase (EC 4.1.1.71), encoded by AAFOLC_18280.
- Citrate ⇌ Cis-Aconitate + H2O in the cytosol. Aconitase (half-reaction A, Citrate hydro-lyase) (EC 4.2.1.3), encoded by AAFOLC_09635.
- Citrate → Acetate + Oxaloacetate in the cytosol. Citrate lyase (EC 4.1.3.6), encoded by AAFOLC_04725 or AAFOLC_05070 or AAFOLC_16780.
- FADH2 + Fumarate → FAD + Succinate in the cytosol. Succinate dehydrogenase (EC 1.3.5.1), encoded by AAFOLC_10150.

Genes: AAFOLC_09635, AAFOLC_06725, AAFOLC_06715, AAFOLC_02010, AAFOLC_04725, AAFOLC_05070, AAFOLC_16780, AAFOLC_15745, AAFOLC_10150, AAFOLC_13790, AAFOLC_16700, AAFOLC_06700, AAFOLC_13815, AAFOLC_18280, AAFOLC_06705, AAFOLC_06710, AAFOLC_20410, AAFOLC_20415